Glycine and Serine Metabolism in an organism or community that the file does not name
Subsystem of SRR9275409.asm1 (Gibbons-Lab/2021_microbiome_course_data), a genome-scale metabolic model of an organism or community that the file does not name. It holds 13 reactions and 17 genes.
The model file names no subsystems; reactions are grouped by the subsystem or pathway that their identifiers have in BiGG, VMH, KEGG or MetaCyc, so a group may be only a fragment of its pathway.

1. (S)-alpha-hydroxyglutarate dehydrogenase (AHGDx), EC 1.1.1.272, 1.1.1.399
   (S)-2-Hydroxyglutarate + Nicotinamide adenine dinucleotide <=> 2-Oxoglutarate + H+ + Nicotinamide adenine dinucleotide - reduced  (cytosol)
   Genes: k141_111_65
   MetaNetX MNXR95630

2. D-serine dehydrogenase (DSERDHr)
   Nicotinamide adenine dinucleotide phosphate + D-Serine <=> 2-Aminomalonate semialdehyde + H+ + Nicotinamide adenine dinucleotide phosphate - reduced  (cytosol)
   Genes: k141_9_6
   Rhea 30107, 30108; MetaNetX MNXR97797

3. L-serine dehydrogenase (LSERDHr), EC 1.1.1.276
   Nicotinamide adenine dinucleotide phosphate + L-Serine <=> 2-Aminomalonate semialdehyde + H+ + Nicotinamide adenine dinucleotide phosphate - reduced  (cytosol)
   Genes: k141_9_6
   Rhea 21596, 21597; KEGG R06126; MetaNetX MNXR101242

4. Glycerate kinase (GLYCK2), EC 2.7.1.165, 2.7.1.31
   ATP + (R)-Glycerate => D-Glycerate 2-phosphate + ADP + H+  (cytosol)
   Genes: k141_84_18
   Rhea 27377, 27378; KEGG R08572; MetaNetX MNXR100329

5. Homoserine dehydrogenase  NADH   irreversible (HSDxi), EC 1.1.1.3
   L-Aspartate 4-semialdehyde + H+ + Nicotinamide adenine dinucleotide - reduced => L-Homoserine + Nicotinamide adenine dinucleotide  (cytosol)
   Genes: k141_0_37
   Rhea 15757, 15758; KEGG R01773; MetaNetX MNXR100735

6. Phosphoglycerate dehydrogenase (PGCD), EC 1.1.1.95
   3-Phospho-D-glycerate + Nicotinamide adenine dinucleotide => 3-Phosphohydroxypyruvate + H+ + Nicotinamide adenine dinucleotide - reduced  (cytosol)
   Genes: k141_111_65 or k141_33_14 or k141_88_118 or k141_9_19
   Rhea 12641, 12642; KEGG R01513; MetaNetX MNXR102527

7. Phosphoserine transaminase (PSERT), EC 2.6.1.52
   3-Phosphohydroxypyruvate + L-Glutamate => 2-Oxoglutarate + O-Phospho-L-serine  (cytosol)
   Genes: k141_33_13 or k141_43_53
   Rhea 14329, 14330; KEGG R04173; MetaNetX MNXR103225

8. Phosphoserine phosphatase (L-serine) (PSP_L), EC 3.1.3.3
   H2O + O-Phospho-L-serine => Phosphate + L-Serine  (cytosol)
   Genes: k141_106_21
   Rhea 21208, 21209; KEGG R00582; MetaNetX MNXR103260

9. Glycine hydroxymethyltransferase, reversible (GHMT2r), EC 2.1.2.1
   L-Serine + 5,6,7,8-Tetrahydrofolate <=> Glycine + H2O + 5,10-Methylenetetrahydrofolate  (cytosol)
   Genes: k141_33_113
   Rhea 15481, 15482; KEGG R00945; MetaNetX MNXR100142

10. Glycine C-acetyltransferase (GLYAT), EC 2.3.1.29, 2.3.1.37
   Acetyl-CoA + Glycine <=> L-2-Amino-3-oxobutanoate + Coenzyme A  (cytosol)
   Genes: k141_88_192
   Rhea 20736, 20737; KEGG R00371; MetaNetX MNXR100313

11. L-serine deaminase (SERD_L), EC 4.3.1.15, 4.3.1.17, 4.3.1.19
   L-Serine => Ammonium + Pyruvate  (cytosol)
   Genes: k141_111_48 or k141_79_148
   Rhea 19169, 19170; KEGG R00220, R00223; MetaNetX MNXR104339

12. D-serine deaminase (SERD_D), EC 4.3.1.18
   D-Serine => Ammonium + Pyruvate  (cytosol)
   Genes: k141_79_148
   Rhea 13977, 13978; KEGG R00221; MetaNetX MNXR104338

13. L-threonine dehydrogenase (THRD), EC 1.1.1.103
   Nicotinamide adenine dinucleotide + L-Threonine => L-2-Amino-3-oxobutanoate + H+ + Nicotinamide adenine dinucleotide - reduced  (cytosol)
   Genes: k141_39_69 or k141_88_191 or k141_97_12
   Rhea 13161, 13162; KEGG R01465; MetaNetX MNXR103402